PHAs Metabolism in Pseudobutyrivibrio ruminis HUN009
Subsystem of EMBL GEMs Pseudobutyrivibrio ruminis HUN009, a genome-scale metabolic model of Pseudobutyrivibrio ruminis HUN009. It holds 8 reactions and 1 gene.
The model file names no subsystems; reactions are grouped by the subsystem or pathway that their identifiers have in BiGG, VMH, KEGG or MetaCyc, so a group may be only a fragment of its pathway.

1. 3 Hydroxyacyl ACPCoA Transacylase (3HAACOAT100)
   (R)-3-Hydroxydecanoyl-[acyl-carrier protein] + CoA ⇌ Acyl carrier protein + (R)-Hydroxydecanoyl-CoA  (cytosol)

2. 3 Hydroxyacyl ACPCoA Transacylase (3HAACOAT120)
   (R)-3-Hydroxydodecanoyl-[acyl-carrier protein] + CoA ⇌ Acyl carrier protein + (R)-3-Hydroxydodecanoyl-CoA  (cytosol)

3. 3 Hydroxyacyl ACPCoA Transacylase (3HAACOAT60)
   (R)-3-Hydroxyhexanoyl-[acyl-carrier protein] + CoA ⇌ Acyl carrier protein + (R)-Hydroxyhexanoyl-CoA  (cytosol)

4. 3 Hydroxyacyl ACPCoA Transacylase (3HAACOAT80)
   (R)-3-Hydroxyoctanoyl-[acyl-carrier protein] + CoA ⇌ Acyl carrier protein + (R)-Hydroxyoctanoyl-CoA  (cytosol)

5. 3R  3 Hydroxyacyl CoANADP oxidoreductase (RHACOAR80), EC 1.1.1.36
   3-Oxooctanoyl-CoA + H+ + NADPH ⇌ NADP+ + (R)-Hydroxyoctanoyl-CoA  (cytosol)
   Genes: WP_033153106.1

6. 3R  3 Hydroxyacyl CoANADP oxidoreductase (RHACOAR60), EC 1.1.1.36
   3-Oxohexanoyl-CoA + H+ + NADPH ⇌ NADP+ + (R)-Hydroxyhexanoyl-CoA  (cytosol)
   Genes: WP_033153106.1

7. R  Hydroxyacyl CoANADP oxidoreductase (RHACOAR120)
   3-Oxododecanoyl-CoA + H+ + NADPH ⇌ NADP+ + (R)-3-Hydroxydodecanoyl-CoA  (cytosol)
   Genes: WP_033153106.1

8. 3R  3 Hydroxyacyl CoANADP oxidoreductase (RHACOAR100), EC 1.1.1.36
   3-Oxodecanoyl-CoA + H+ + NADPH ⇌ NADP+ + (R)-Hydroxydecanoyl-CoA  (cytosol)
   Genes: WP_033153106.1